Glycolysis / Gluconeogenesis in Chlamydophila pneumoniae TW-183
Subsystem of Path2Models BMID000000140890, a genome-scale metabolic model of Chlamydophila pneumoniae TW-183. It holds 27 reactions and 31 genes.
The model assigns no subsystems; reactions are grouped by the KEGG pathway of their KEGG reaction, so a group may be only a fragment of its pathway. Arrows are two-way because the pipeline did not curate directions.

1. D-fructose-1,6-bisphosphate D-glyceraldehyde-3-phosphate-lyase (glycerone-phosphate-forming), EC 4.1.2.13
   D-fructofuranose 1,6-bisphosphate(4-) <=> D-glyceraldehyde 3-phosphate + glycerone phosphate  (intracellular)
   Genes: CPB_RS01445 [CpB0289] or MetaCyc_GH4N_301_MONOMER

2. D-glyceraldehyde-3-phosphate:NAD+ oxidoreductase (phosphorylating), EC 1.2.1.12, 1.2.1.13, 1.2.1.59
   H(+) + NADH(2-) + 3-phosphonato-D-glyceroyl phosphate(4-) <=> D-glyceraldehyde 3-phosphate + NAD(+) + phosphate  (intracellular)
   Genes: gap [CpB0650]

3. D-glyceraldehyde-3-phosphate aldose-ketose-isomerase, EC 5.3.1.1
   glycerone phosphate <=> D-glyceraldehyde 3-phosphate  (intracellular)
   Genes: tpiA [CpB1106] or MetaCyc_GH4N_1142_MONOMER

4. D-glyceraldehyde-3-phosphate:NADP+ oxidoreductase (phosphorylating), EC 1.2.1.13, 1.2.1.59
   H(+) + 3-phosphonato-D-glyceroyl phosphate(4-) + NADPH <=> NADP(+) + D-glyceraldehyde 3-phosphate + phosphate  (intracellular)
   Genes: gap [CpB0650] or MetaCyc_GH4N_667_MONOMER

5. D-glyceraldehyde 3-phosphate:NADP+ oxidoreductase, EC 1.2.1.9
   H2O + NADP(+) + D-glyceraldehyde 3-phosphate <=> 2 H(+) + 3-phospho-D-glycerate + NADPH  (intracellular)
   Genes: MetaCyc_GH4N_667_MONOMER

6. 2-Phospho-D-glycerate 2,3-phosphomutase, EC 5.4.2.1, 5.4.2.4
   3-phospho-D-glycerate <=> 2-phospho-D-glycerate  (intracellular)
   Genes: CPB_RS04450 [CpB0892] or MetaCyc_GH4N_919_MONOMER

7. 2-phospho-D-glycerate hydro-lyase (phosphoenolpyruvate-forming), EC 4.2.1.11
   H2O + phosphoenolpyruvate <=> 2-phospho-D-glycerate  (intracellular)
   Genes: eno [CpB0829] or MetaCyc_GH4N_855_MONOMER

8. ATP:3-phospho-D-glycerate 1-phosphotransferase, EC 2.7.2.3
   3-phosphonato-D-glyceroyl phosphate(4-) + ADP <=> 3-phospho-D-glycerate + ATP  (intracellular)
   Genes: CPB_RS03475 [CpB0706] or MetaCyc_GH4N_724_MONOMER

9. enzyme N6-(dihydrolipoyl)lysine:NAD+ oxidoreductase, EC 1.8.1.4
   H(+) + NADH(2-) + Enzyme N6-(lipoyl)lysine <=> dihydrolipoylprotein + NAD(+)  (intracellular)
   Genes: lpdA [CpB0862] or sucB [CpB0389] or CPB_RS01930 [CpB0390] or CPB_RS02670 [CpB0548] or CPB_RS00175 [CpB0037] or CPB_RS01560 [CpB0313] or CPB_RS01565 [CpB0314] or CPB_RS01570 [CpB0315]

10. acetyl-CoA:enzyme N6-(dihydrolipoyl)lysine S-acetyltransferase, EC 2.3.1.12
   dihydrolipoylprotein + acetyl-CoA(4-) <=> CoA + [Dihydrolipoyllysine-residue acetyltransferase] S-acetyldihydrolipoyllysine  (intracellular)
   Genes: CPB_RS01570 [CpB0315] or CPB_RS01560 [CpB0313] or CPB_RS01565 [CpB0314] or lpdA [CpB0862]

11. R03270, EC 1.2.4.1
   H(+) + [Dihydrolipoyllysine-residue acetyltransferase] S-acetyldihydrolipoyllysine + Thiamine diphosphate <=> 2-Hydroxyethyl-ThPP + Enzyme N6-(lipoyl)lysine  (intracellular)
   Genes: CPB_RS01560 [CpB0313] or CPB_RS01565 [CpB0314] or CPB_RS01570 [CpB0315] or lpdA [CpB0862]

12. pyruvate:thiamin diphosphate acetaldehydetransferase (decarboxylating), EC 1.2.4.1, 2.2.1.6, 4.1.1.1
   H(+) + H(+) + pyruvate + Thiamine diphosphate <=> CO(2) + 2-Hydroxyethyl-ThPP  (intracellular)
   Genes: CPB_RS01560 [CpB0313] or CPB_RS01565 [CpB0314] or CPB_RS01570 [CpB0315] or lpdA [CpB0862] or MetaCyc_GH4N_325_MONOMER or MetaCyc_GH4N_326_MONOMER

13. GTP:oxaloacetate carboxy-lyase (adding GTP;phosphoenolpyruvate-forming), EC 4.1.1.32
   H(+) + oxaloacetate + GTP <=> CO(2) + GDP(2-) + phosphoenolpyruvate  (intracellular)
   Genes: CPB_RS04390 [CpB0880] or MetaCyc_GH4N_907_MONOMER

14. ITP:oxaloacetate carboxy-lyase (adding ITP; phosphoenolpyruvate-forming), EC 4.1.1.32, 4.1.1.49
   H(+) + CO(2) + phosphoenolpyruvate + IDP <=> ITP(3-) + oxaloacetate  (intracellular)
   Genes: CPB_RS04390 [CpB0880]

15. ATP:oxaloacetate carboxy-lyase (transphosphorylating;phosphoenolpyruvate-forming), EC 4.1.1.49
   CO(2) + ADP + phosphoenolpyruvate <=> ATP + oxaloacetate  (intracellular)
   Genes: CPB_RS04390 [CpB0880]

16. pyruvate:ferredoxin 2-oxidoreductase (CoA-acetylating), EC 1.2.7.-, 1.2.7.1
   H(+) + CO(2) + reduced ferredoxin + acetyl-CoA(4-) <=> CoA + oxidized ferredoxin + pyruvate  (intracellular)
   Genes: CPB_RS01560 [CpB0313] or CPB_RS01565 [CpB0314] or CPB_RS01570 [CpB0315] or lpdA [CpB0862]

17. ATP:pyruvate 2-O-phosphotransferase, EC 2.7.1.40
   pyruvate + ATP <=> H(+) + ADP + phosphoenolpyruvate  (intracellular)
   Genes: pyk [CpB0097] or ndk [CpB0645] or MetaCyc_GH4N_100_MONOMER

18. (S)-Lactate:NAD+ oxidoreductase, EC 1.1.1.27
   H(+) + NADH(2-) + pyruvate <=> (S)-lactate + NAD(+)  (intracellular)

19. ATP:D-fructose-6-phosphate 1-phosphotransferase, EC 2.7.1.11
   H(+) + D-fructofuranose 1,6-bisphosphate(4-) + ADP <=> ATP + beta-D-fructofuranose 6-phosphate(2-)  (intracellular)
   Genes: CPB_RS01055 [CpB0212]

20. alpha-D-Glucose 6-phosphate ketol-isomerase, EC 5.3.1.9
   beta-D-fructofuranose 6-phosphate(2-) <=> alpha-D-glucose 6-phosphate(2-)  (intracellular)
   Genes: CPB_RS05300 [CpB1064] or MetaCyc_GH4N_1100_MONOMER

21. alpha-D-Glucose 6-phosphate ketol-isomerase, EC 5.1.3.15, 5.3.1.9
   alpha-D-glucose 6-phosphate(2-) <=> beta-D-glucose 6-phosphate(2-)  (intracellular)
   Genes: CPB_RS05300 [CpB1064]

22. D-glucose-6-phosphate aldose-ketose-isomerase, EC 5.3.1.9
   beta-D-fructofuranose 6-phosphate(2-) <=> beta-D-glucose 6-phosphate(2-)  (intracellular)
   Genes: CPB_RS05300 [CpB1064] or MetaCyc_GH4N_1100_MONOMER

23. ATP:beta-D-glucose 6-phosphotransferase, EC 2.7.1.1, 2.7.1.2
   H(+) + beta-D-glucose 6-phosphate(2-) + ADP <=> beta-D-glucose + ATP  (intracellular)

24. D-glucose 1-epimerase, EC 5.1.3.3
   beta-D-glucose <=> alpha-D-glucose  (intracellular)

25. alpha-D-Glucose 1-phosphate 1,6-phosphomutase, EC 5.4.2.10, 5.4.2.2, 5.4.2.5, 5.4.2.6, 5.4.2.8
   alpha-D-glucose 6-phosphate(2-) <=> alpha-D-glucose 1-phosphate(2-)  (intracellular)
   Genes: MetaCyc_GH4N_57_MONOMER

26. D-Fructose-1,6-bisphosphate 1-phosphohydrolase, EC 3.1.3.11
   H2O + D-fructofuranose 1,6-bisphosphate(4-) <=> beta-D-fructofuranose 6-phosphate(2-) + phosphate  (intracellular)
   Genes: CPB_RS01055 [CpB0212]

27. ADP:D-fructose-6-phosphate 1-phosphotransferase, EC 2.7.1.146
   H(+) + AMP + D-fructofuranose 1,6-bisphosphate(4-) <=> ADP + beta-D-fructofuranose 6-phosphate(2-)  (intracellular)
   Genes: CPB_RS01055 [CpB0212]